CS_bin_20_pep (JianfengLiu1/Biohydrogen_GEMs_iMeta): Folate Metabolism
Organism: an organism or community that the file does not name
6 reactions and 2 genes.
The model file names no subsystems; reactions are grouped by the subsystem or pathway that their identifiers have in BiGG, VMH, KEGG or MetaCyc, so a group may be only a fragment of its pathway.

- Glycolaldehyde + H2O + NAD+ → Glycolate + 2 H+ + NADH in the cytosol. Glycolaldehyde dehydrogenase (EC 1.2.1.21), no gene assigned.
- 5,10-Methylenetetrahydrofolate + NADP+ ⇌ 5,10-Methenyltetrahydrofolate + NADPH in the cytosol. Methylenetetrahydrofolate dehydrogenase (NADP) (EC 1.5.1.5), encoded by CS_bin_20_GM001783.
- H2O + 5,10-Methenyltetrahydrofolate ⇌ 10-Formyltetrahydrofolate + H+ in the cytosol. Methenyltetrahydrofolate cyclohydrolase (EC 1.5.1.15, 3.5.4.9), encoded by CS_bin_20_GM001783.
- H2O + 5,10-Methenyltetrahydrofolate → 5-Formyltetrahydrofolate + H+ in the cytosol. Tetrahydrofolate aminomethyltransferase (EC 2.1.2.10), encoded by CS_bin_20_GM001784.
- 5-Formyltetrahydrofolate + H+ → H2O + 5,10-Methenyltetrahydrofolate in the cytosol. Aminomethyltransferase (EC 2.1.2.10), no gene assigned.
- 5,10-Methylenetetrahydrofolate + NAD+ → 5,10-Methenyltetrahydrofolate + NADH in the cytosol. Methylenetetrahydrofolate dehydrogenase  NAD (EC 1.5.1.15), encoded by CS_bin_20_GM001783.